One subsystem of tissueModel_scramble (opencobra/cobratoolbox), a genome-scale metabolic model of Homo sapiens: 4 reactions and 4 genes.

1. FAD diphosphatase, EC 3.6.1.18, 3.6.1.9
   Flavin adenine dinucleotide oxidized + H2O => AMP C10H12N5O7P + FMN C17H19N4O9P + 2 H+  (cytosol)
   Genes: ENPP1

2. Acid phosphatase (FMN), EC 3.1.3.102, 3.1.3.2
   FMN C17H19N4O9P + H2O => Phosphate + Riboflavin C17H20N4O6  (cytosol)
   Genes: (ACP1) or (ACP1) or (ACP1)

3. Riboflavin kinase, EC 2.7.1.26
   ATP C10H12N5O13P3 + Riboflavin C17H20N4O6 => ADP C10H12N5O10P2 + FMN C17H19N4O9P + H+  (cytosol)
   Genes: RFK

4. FMN adenylyltransferase, EC 2.7.7.2
   ATP C10H12N5O13P3 + FMN C17H19N4O9P + H+ => Flavin adenine dinucleotide oxidized + Diphosphate  (cytosol)
   Genes: (FLAD1) or (FLAD1)

Genes: ACP1, ENPP1, FLAD1, RFK

Subsystem: Riboflavin Metabolism